A KEGG organism pathway
Organism: Escherichia coli O18:K1:H7 IHE3034 (ExPEC) (Prokaryotes > Bacteria > Enterobacteria > Escherichia)
Genes are placed on KEGG's reference pathway by orthology. The organism may not use every step.

Reactions
* Palmitoyl-CoA => Hexadecanoic acid. Palmitoyl-CoA + H2O <=> CoA + Hexadecanoic acid (R01274, EC 3.1.2.2, 3.1.2.20, 3.1.2.-). Catalysed by acyl-CoA thioesterase I: tesA (ECOK1_0483); acyl-CoA thioesterase II: tesB (ECOK1_0434); acyl-CoA thioesterase: yciA (ECOK1_1408).

Name of this pathway: Biosynthesis of unsaturated fatty acids - Escherichia coli O18:K1:H7 IHE3034 (ExPEC)
KEGG pathway eih01040
Class: Metabolism > Lipid metabolism
